Glycine, serine and threonine metabolism in Desulfobacca acetoxidans (strain ATCC 700848 / DSM 11109 / ASRB2)
Subsystem of Path2Models BMID000000140546, a genome-scale metabolic model of Desulfobacca acetoxidans (strain ATCC 700848 / DSM 11109 / ASRB2). It holds 21 reactions and 32 genes.
The model assigns no subsystems; reactions are grouped by the KEGG pathway of their KEGG reaction, so a group may be only a fragment of its pathway. Arrows are two-way because the pipeline did not curate directions.

1. ATP:L-aspartate 4-phosphotransferase, EC 2.7.2.4
   ATP + L-aspartate(1-) <=> 4-phosphonato-L-aspartic acid(2-) + ADP  (intracellular)
   Genes: Desac_2333 or MetaCyc_GHK9_2374_MONOMER

2. L-Aspartate-4-semialdehyde:NADP+ oxidoreductase (phosphorylating), EC 1.2.1.11
   H(+) + 4-phosphonato-L-aspartic acid(2-) + NADPH <=> L-aspartate 4-semialdehyde + NADP(+) + phosphate  (intracellular)
   Genes: Desac_2923 or MetaCyc_GHK9_2977_MONOMER

3. L-Homoserine:NAD+ oxidoreductase, EC 1.1.1.3
   H(+) + NADH(2-) + L-aspartate 4-semialdehyde <=> L-homoserine zwitterion + NAD(+)  (intracellular)
   Genes: Desac_2028

4. L-homoserine:NADP+ oxidoreductase, EC 1.1.1.3
   H(+) + L-aspartate 4-semialdehyde + NADPH <=> L-homoserine zwitterion + NADP(+)  (intracellular)
   Genes: Desac_2028 or MetaCyc_GHK9_2063_MONOMER

5. ATP:L-homoserine O-phosphotransferase, EC 2.7.1.39
   H(+) + O-phosphonato-L-homoserine(2-) + ADP <=> ATP + L-homoserine zwitterion  (intracellular)

6. 3-Phospho-D-glycerate:NAD+ 2-oxidoreductase, EC 1.1.1.95
   H(+) + NADH(2-) + 3-phospho-hydroxypyruvate <=> 3-phospho-D-glycerate + NAD(+)  (intracellular)
   Genes: Desac_1278 or MetaCyc_GHK9_1298_MONOMER

7. 2-Phospho-D-glycerate 2,3-phosphomutase, EC 5.4.2.1, 5.4.2.4
   3-phospho-D-glycerate <=> 2-phospho-D-glycerate  (intracellular)
   Genes: Desac_1590 or Desac_2027 or Desac_2062 or Desac_2759 or MetaCyc_GHK9_2804_MONOMER or MetaCyc_GHK9_2972_MONOMER or MetaCyc_GHK9_2062_MONOMER or MetaCyc_GHK9_2098_MONOMER

8. L-threonine:NAD+ oxidoreductase, EC 1.1.1.103
   2 H(+) + NADH(2-) + L-2-amino-3-oxobutanoate <=> L-threonine zwitterion + NAD(+)  (intracellular)
   Genes: MetaCyc_GHK9_2746_MONOMER

9. L-threonine ammonia-lyase (2-oxobutanoate-forming), EC 4.3.1.19
   NH4(+) + 2-oxobutanoate <=> L-threonine zwitterion  (intracellular)
   Genes: Desac_0938 or MetaCyc_GHK9_953_MONOMER

10. O-phospho-L-homoserine phosphate-lyase (adding water;L-threonine-forming), EC 4.2.3.1, 4.2.99.2
   O-phosphonato-L-homoserine(2-) + H2O <=> L-threonine zwitterion + phosphate  (intracellular)
   Genes: Desac_0331 or MetaCyc_GHK9_333_MONOMER

11. L-serine ammonia-lyase, EC 4.2.1.13, 4.3.1.15, 4.3.1.17, 4.3.1.19
   NH4(+) + pyruvate <=> L-serine  (intracellular)
   Genes: Desac_0938

12. 5,10-Methylenetetrahydrofolate:glycine hydroxymethyltransferase, EC 2.1.2.1
   (6R)-5,10-methylenetetrahydrofolate + H2O + glycine <=> L-serine + (6S)-5,6,7,8-tetrahydrofolate  (intracellular)
   Genes: Desac_0555 or MetaCyc_GHK9_563_MONOMER

13. CDP-diacylglycerol:L-serine 3-phosphatidyltransferase, EC 2.7.8.8
   H(+) + CMP + 3-sn-phosphatidyl-L-serine <=> a CDP-diacylglycerol + L-serine  (intracellular)
   Genes: Desac_2527 or MetaCyc_GHK9_2569_MONOMER

14. L-serine hydro-lyase [adding 1-C-(indol-3-yl)glycerol 3-phosphate; L-tryptophan and glyceraldehyde-3-phosphate-forming], EC 4.2.1.20
   H2O + D-glyceraldehyde 3-phosphate + L-tryptophan zwitterion <=> L-serine + (1S,2R)-1-C-(indol-3-yl)glycerol 3-phosphate(2-)  (intracellular)
   Genes: Desac_0739 or Desac_2680 or Desac_2681 or MetaCyc_GHK9_750_MONOMER or MetaCyc_GHK9_2725_MONOMER or MetaCyc_GHK9_2726_MONOMER

15. L-Serine:glyoxylate aminotransferase, EC 2.6.1.45
   L-serine + glyoxylate <=> glycine + 3-hydroxypyruvate  (intracellular)
   Genes: Desac_0555 or MetaCyc_GHK9_1297_MONOMER

16. sarcosine:oxygen oxidoreductase (demethylating), EC 1.5.3.1
   H2O + sarcosine + dioxygen <=> hydrogen peroxide + glycine + formaldehyde  (intracellular)

17. O-phospho-L-serine phosphohydrolase, EC 3.1.3.2, 3.1.3.26, 3.1.3.3, 3.1.3.8
   H2O + O-phospho-L-serine <=> L-serine + phosphate  (intracellular)

18. S-aminomethyldihydrolipoylprotein:(6S)-tetrahydrofolate aminomethyltransferase (ammonia-forming), EC 2.1.2.10
   NH4(+) + dihydrolipoylprotein + (6R)-5,10-methylenetetrahydrofolate <=> (6S)-5,6,7,8-tetrahydrofolate + S(8)-aminomethyldihydrolipoylprotein  (intracellular)
   Genes: Desac_0555

19. aminoacetone:oxygen oxidoreductase(deaminating), EC 1.4.3.21, 1.4.3.4
   NH4(+) + hydrogen peroxide + methylglyoxal <=> ammonioacetone + H2O + dioxygen  (intracellular)

20. 3-Phosphoserine:2-oxoglutarate aminotransferase, EC 2.6.1.52
   2-oxoglutarate + O-phospho-L-serine <=> 3-phospho-hydroxypyruvate + L-glutamate  (intracellular)

21. Creatine amidinohydrolase, EC 3.5.3.3
   H2O + creatine zwitterion <=> urea + sarcosine  (intracellular)